One subsystem of Saccharomyces cerevisiae S288C_GCF_000146045.2.seed (wupeng1998/PEAR), a genome-scale metabolic model of Saccharomyces cerevisiae S288C: 46 reactions and 27 genes.
The model file names no subsystems; reactions are grouped by the subsystem or pathway that their identifiers have in BiGG, VMH, KEGG or MetaCyc, so a group may be only a fragment of its pathway.

reaction | equation | compartment | EC | gene rule | PMID
ATP:2'-deoxy-5-hydroxymethylcytidine-5'-diphosphate phosphotransferase | ATP + 2'-Deoxy-5-hydroxymethylcytidine-5'-diphosphate -> ADP + 2'-Deoxy-5-hydroxymethylcytidine-5'-triphosphate | cytosol | 2.7.4.6 | NP_012856.1 | -
2'-Deoxycytidine 5'-monophosphate phosphohydrolase | H2O + dCMP -> Phosphate + Deoxycytidine | cytosol | 3.1.3.-, 3.1.3.5 | NP_012071.1 | -
Deoxycytidine aminohydrolase | H2O + H+ + Deoxycytidine -> NH3 + Deoxyuridine | cytosol | 3.5.4.14, 3.5.4.5 | NP_013346.1 | -
deoxyuridine:orthophosphate 2-deoxy-D-ribosyltransferase | Phosphate + Deoxyuridine <-> Uracil + deoxyribose-1-phosphate | cytosol | 2.4.2.1, 2.4.2.23, 2.4.2.3 | NP_013310.1 | -
UMP:diphosphate phospho-alpha-D-ribosyltransferase | Uracil + PRPP -> PPi + H+ + UMP | cytosol | 2.4.2.9 | NP_011996.2 or NP_014409.1 | -
dATP:uridine 5'-phosphotransferase | dATP + Uridine <-> H+ + UMP + dADP | cytosol | 2.7.1.48 | NP_014409.1 or NP_010303.3 | -
Uridine 5'-monophosphate phosphohydrolase | H2O + UMP -> Phosphate + Uridine | cytosol | 3.1.3.5 | NP_012071.1 | -
dTTP:uridine 5'-phosphotransferase | Uridine + TTP -> H+ + UMP + dTDP | cytosol | 2.7.1.48 | NP_014409.1 or NP_010303.3 | -
dGTP:uridine 5'-phosphotransferase | dGTP + Uridine <-> H+ + UMP + dGDP | cytosol | 2.7.1.48 | NP_014409.1 or NP_010303.3 | -
dCTP:uridine 5'-phosphotransferase | Uridine + dCTP <-> H+ + UMP + dCDP | cytosol | 2.7.1.48 | NP_014409.1 or NP_010303.3 | -
dUTP:uridine 5'-phosphotransferase | Uridine + dUTP <-> H+ + UMP + dUDP | cytosol | 2.7.1.48 | NP_014409.1 or NP_010303.3 | -
ATP:UMP phosphotransferase | ATP + H+ + UMP -> ADP + UDP | cytosol | 2.7.4.14, 2.7.4.22, 2.7.4.4 | - | -
dUTP:cytidine 5'-phosphotransferase | dUTP + Cytidine <-> CMP + H+ + dUDP | cytosol | 2.7.1.48 | NP_014409.1 or NP_010303.3 | -
ATP:dUDP phosphotransferase | ATP + dUDP <-> ADP + dUTP | cytosol | 2.7.4.6 | NP_012856.1 | -
dUTP nucleotidohydrolase | H2O + dUTP -> PPi + 2 H+ + dUMP | cytosol | 3.6.1.19, 3.6.1.23 | NP_009811.3 | -
ATP:dUMP phosphotransferase | ATP + H+ + dUMP <-> ADP + dUDP | cytosol | 2.7.4.4, 2.7.4.9 | NP_012591.1 | -
2'-Deoxyuridine 5'-monophosphate phosphohydrolase | H2O + dUMP -> Phosphate + Deoxyuridine | cytosol | 3.1.3.5 | NP_012071.1 | -
5,10-Methylenetetrahydrofolate:dUMP C-methyltransferase | 5-10-Methylenetetrahydrofolate + dUMP -> dTMP + Dihydrofolate | cytosol | 2.1.1.45 | NP_014717.2 | -
Thymidylate 5'-phosphohydrolase | H2O + dTMP -> Phosphate + Thymidine | cytosol | 3.1.3.35, 3.1.3.5 | NP_012071.1 | -
ATP:dTMP phosphotransferase | ATP + H+ + dTMP <-> ADP + dTDP | cytosol | 2.7.4.12, 2.7.4.13, 2.7.4.9 | NP_012591.1 | -
ATP:dTDP phosphotransferase | ATP + dTDP <-> ADP + TTP | cytosol | 2.7.4.6 | NP_012856.1 | -
dTTP:cytidine 5'-phosphotransferase | TTP + Cytidine -> CMP + H+ + dTDP | cytosol | 2.7.1.48 | NP_014409.1 or NP_010303.3 | -
ATP:dCDP phosphotransferase | ATP + dCDP <-> ADP + dCTP | cytosol | 2.7.4.6 | NP_012856.1 | -
dCTP:cytidine 5'-phosphotransferase | dCTP + Cytidine <-> CMP + H+ + dCDP | cytosol | 2.7.1.48 | NP_014409.1 or NP_010303.3 | -
dGTP:cytidine 5'-phosphotransferase | dGTP + Cytidine <-> CMP + H+ + dGDP | cytosol | 2.7.1.48 | NP_014409.1 or NP_010303.3 | -
UTP:uridine 5'-phosphotransferase | UTP + Uridine -> UDP + H+ + UMP | cytosol | 2.7.1.48 | NP_014409.1 or NP_010303.3 | -
dATP:cytidine 5'-phosphotransferase | dATP + Cytidine <-> CMP + H+ + dADP | cytosol | 2.7.1.48 | NP_014409.1 or NP_010303.3 | -
Cytosine aminohydrolase | H2O + H+ + Cytosine -> NH3 + Uracil | cytosol | 3.5.4.1 | NP_015387.1 | -
dCMP aminohydrolase | H2O + H+ + dCMP -> NH3 + dUMP | cytosol | 3.5.4.12 | NP_012014.1 | -
(S)-Dihydroorotate amidohydrolase | H2O + S-Dihydroorotate <-> H+ + N-Carbamoyl-L-aspartate | cytosol | 3.5.2.3 | NP_013524.1 | -
Cytidine-5'-monophosphate phosphohydrolase | H2O + CMP -> Phosphate + Cytidine | cytosol | 3.1.3.5, 3.1.3.91 | NP_012071.1 | -
Cytidine aminohydrolase | H2O + H+ + Cytidine -> NH3 + Uridine | cytosol | 3.5.4.5 | NP_013346.1 | -
5-Methylcytosine aminohydrolase | H2O + H+ + 5-Methylcytosine -> NH3 + Thymine | cytosol | 3.5.4.1 | NP_015387.1 | -
hydrogen-carbonate:L-glutamine amido-ligase (ADP-forming, carbamate-phosphorylating) | H2O + 2 ATP + L-Glutamine + H2CO3 -> 2 ADP + Phosphate + L-Glutamate + 2 H+ + Carbamoylphosphate | cytosol | 6.3.5.5 | (NP_012405.2 or NP_012643.3) and (NP_014947.3 or NP_012405.2) | -
Carbamoyl-phosphate:L-aspartate carbamoyltransferase | L-Aspartate + Carbamoylphosphate -> Phosphate + H+ + N-Carbamoyl-L-aspartate | cytosol | 2.1.3.2 | NP_012405.2 | -
ATP:UDP phosphotransferase | ATP + UDP <-> ADP + UTP | cytosol | 2.7.4.6 | NP_012856.1 | -
UTP:L-glutamine amido-ligase (ADP-forming) | H2O + ATP + L-Glutamine + UTP -> ADP + Phosphate + L-Glutamate + CTP + 2 H+ | cytosol | 6.3.4.2 | NP_012637.4 or NP_009514.1 | -
ATP:CDP phosphotransferase | ATP + CDP <-> ADP + CTP | cytosol | 2.7.4.6 | NP_012856.1 | -
UTP:ammonia ligase(ADP-forming) | ATP + NH3 + UTP -> ADP + Phosphate + CTP + 2 H+ | cytosol | 6.3.4.2 | NP_012637.4 or NP_009514.1 | -
ATP:CMP phosphotransferase | ATP + CMP + H+ -> ADP + CDP | cytosol | 2.7.4.14, 2.7.4.25 | - | -
2'-Deoxycytidine diphosphate:oxidized-thioredoxin 2'-oxidoreductase | CDP + trdrd -> H2O + dCDP + trdox | cytosol | 1.17.4.1 | NP_011696.3 or NP_012508.1 or NP_012198.3 or NP_010993.1 | -
NADPH:oxidized-thioredoxin oxidoreductase | NADPH + H+ + trdox <-> NADP + trdrd | cytosol | 1.6.4.5, 1.8.1.9 | NP_011974.1 or NP_010640.1 | -
2'-Deoxyuridine 5'-diphosphate:oxidized-thioredoxin 2'-oxidoreductase | UDP + trdrd -> H2O + dUDP + trdox | cytosol | 1.17.4.1 | NP_011696.3 or NP_012508.1 or NP_012198.3 or NP_010993.1 | -
(S)-dihydroorotate:NAD+ oxidoreductase | NAD + S-Dihydroorotate -> NADH + H+ + Orotate | cytosol | 1.3.1.14, 1.3.3.2 | - | -
Orotidine-5'-phosphate:diphosphate phospho-alpha-D-ribosyl-transferase | PRPP + Orotate -> PPi + H+ + Orotidylic acid | cytosol | 2.4.2.10 | NP_013601.1 or NP_013998.1 | -
orotidine-5'-phosphate carboxy-lyase (UMP-forming) | H+ + Orotidylic acid -> CO2 + UMP | cytosol | 4.1.1.23 | NP_010893.3 | -

Genes: NP_012856.1, NP_014409.1, NP_010303.3, NP_012071.1, NP_010893.3, NP_015387.1, NP_012014.1, NP_013601.1, NP_013998.1, NP_013524.1, NP_011996.2, NP_012637.4, NP_009514.1, NP_012405.2, NP_012643.3, NP_014947.3, NP_012591.1, NP_013346.1, NP_011696.3, NP_012508.1, NP_012198.3, NP_010993.1, NP_013310.1, NP_009811.3, NP_011974.1, NP_010640.1, NP_014717.2

Subsystem: Pyrimidine metabolism